Escherichia coli str. K-12 substr. MG1655 merged with RP_model_1_1 (brsynth/rptools): metacyc:photorespiration
Organism: Escherichia coli K-12
3 reactions and 4 genes.
The model file names no subsystems; reactions are grouped by the subsystem or pathway that their identifiers have in BiGG, VMH, KEGG or MetaCyc, so a group may be only a fragment of its pathway.

- H(+) + NADH + 3-hydroxypyruvate => D-glycerate + NAD(+) in the cytoplasm. R5B628301 (EC 1.1.1.26, 1.1.1.29, 1.1.1.81), encoded by GHRA_ECOLI or GHRB_ECOLI. Rhea 17905, 17906; KEGG R01388; MetaNetX MNXR100325.
- D-glycerate + ATP => H(+) + 3-phospho-D-glycerate + ADP in the cytoplasm. R4ED37718 (EC 2.7.1.31), encoded by GLXK2_ECOLI. Rhea 23516, 23517; KEGG R01514; MetaNetX MNXR100328.
- H2O + 2-phosphoglycolate => glycolate + phosphate in the cytoplasm. RCF6F5C84 (EC 3.1.3.18), encoded by GPH_ECOLI. Rhea 14369, 14370; KEGG R01334; MetaNetX MNXR102543.

Genes: GLXK2_ECOLI, GHRA_ECOLI, GHRB_ECOLI, GPH_ECOLI